One subsystem of 1284663.3 (emmamglass/Bacterial_Pathogens_GENRE_Database), a genome-scale metabolic model of Lactiplantibacillus plantarum ZJ316: 5 reactions and 9 genes.
The model file names no subsystems; reactions are grouped by the subsystem or pathway that their identifiers have in BiGG, VMH, KEGG or MetaCyc, so a group may be only a fragment of its pathway.
Gene identifiers with a prefix, such as pih:UB51_09680, appear to be sequence matches in KEGG and can belong to other species.

- L-Ascorbate + Protein N-pros-phosphohistidine ⇌ L-Ascorbate 6-phosphate + Protein histidine in the cytosol. rxn07486 (EC 2.7.1.69), encoded by pih:UB51_09680 or stb:SGPB_1907 or lpl:lp_3542 or and:GRQ40_09200 or lpl:lp_3541 or lpt:zj316_0154.
- L-Galactose + NAD ⇌ L-Galactono-1,4-lactone + NADH + H+ in the cytosol. L-Galactose:Nad+ 1-Oxidoreductase (EC 1.1.1.122, 1.1.1.316), encoded by rhoz:GXP67_16440.
- Glucurone + 2 H2O + NAD ⇌ NADH + 3 H+ + D-Glucarate in the cytosol. D-Glucuronolactone:NAD+ oxidoreductase (EC 1.2.1.3), encoded by bxe:Bxe_A0172.
- D-Glucarate ⇌ 5-Dehydro-4-deoxy-D-glucarate + H2O in the cytosol. D-Glucarate hydro-lyase (EC 4.2.1.40), encoded by lpt:zj316_1028.
- D-Glucarate ⇌ 2-Dehydro-3-deoxy-D-glucarate + H2O in the cytosol. D-glucarate hydro-lyase (EC 4.2.1.40), encoded by lpt:zj316_1028.

Genes: pih:UB51_09680, stb:SGPB_1907, lpl:lp_3542, and:GRQ40_09200, lpl:lp_3541, lpt:zj316_0154, rhoz:GXP67_16440, lpt:zj316_1028, bxe:Bxe_A0172

Subsystem: Ascorbate and aldarate metabolism